Cardiolipin Biosynthesis CL(14:0/i-16:0/18:2(9Z,11Z)/19:0) (SMP0277997)

Organism: Mus musculus
Category: Metabolite Pathway / Metabolic

Description:
Cardiolipin (CL) is an important component of the inner mitochondrial membrane where it constitutes about 20% of the total lipid composition. It is essential for the optimal function of numerous enzymes that are involved in mitochondrial energy metabolism (Wikipedia). Cardiolipin biosynthesis occurs mainly in the mitochondria, but there also exists an alternative synthesis route for CDP-diacylglycerol that takes place in the endoplasmic reticulum. This second route may supplement this pathway. All membrane-localized enzymes are coloured dark green in the image. First, dihydroxyacetone phosphate (or glycerone phosphate) from glycolysis is used by the cytosolic enzyme glycerol-3-phosphate dehydrogenase [NAD(+)] to synthesize sn-glycerol 3-phosphate. Second, the mitochondrial outer membrane enzyme glycerol-3-phosphate acyltransferase esterifies an acyl-group to the sn-1 position of sn-glycerol 3-phosphate to form 1-acyl-sn-glycerol 3-phosphate (lysophosphatidic acid or LPA). Third, the enzyme 1-acyl-sn-glycerol-3-phosphate acyltransferase converts LPA into phosphatidic acid (PA or 1,2-diacyl-sn-glycerol 3-phosphate) by esterifying an acyl-group to the sn-2 position of the glycerol backbone. PA is then transferred to the inner mitochondrial membrane to continue cardiolipin synthesis. Fourth, magnesium-dependent phosphatidate cytidylyltransferase catalyzes the conversion of PA into CDP-diacylglycerol. Fifth, CDP-diacylglycerol--glycerol-3-phosphate 3-phosphatidyltransferase synthesizes phosphatidylglycerophosphate (PGP). Sixth, phosphatidylglycerophosphatase and protein-tyrosine phosphatase dephosphorylates PGP to form phosphatidylglycerol (PG). Last, cardiolipin synthase catalyzes the synthesis of cardiolipin by transferring a phosphatidyl group from a second CDP-diacylglycerol to PG. It requires a divalent metal cation cofactor.

References:
PMID 3027100, PMID 3755721, PMID 3015943, PMID 1721057, PMID 16682971, PMID 16141072